Cardiolipin Biosynthesis CL(i-15:0/19:0/22:0/22:0) (PW333996)

Organism: Mus musculus
Category: Metabolic
Propagated by homology from PW247544

Summary:
Cardiolipin (CL) is an important component of the inner mitochondrial membrane where it constitutes about 20% of the total lipid composition. It is essential for the optimal function of numerous enzymes that are involved in mitochondrial energy metabolism (Wikipedia). Cardiolipin biosynthesis occurs mainly in the mitochondria, but there also exists an alternative synthesis route for CDP-diacylglycerol that takes place in the endoplasmic reticulum. This second route may supplement this pathway. All membrane-localized enzymes are coloured dark green in the image. First, dihydroxyacetone phosphate (or glycerone phosphate) from glycolysis is used by the cytosolic enzyme glycerol-3-phosphate dehydrogenase [NAD(+)] to synthesize sn-glycerol 3-phosphate. Second, the mitochondrial outer membrane enzyme glycerol-3-phosphate acyltransferase esterifies an acyl-group to the sn-1 position of sn-glycerol 3-phosphate to form 1-acyl-sn-glycerol 3-phosphate (lysophosphatidic acid or LPA). Third, the enzyme 1-acyl-sn-glycerol-3-phosphate acyltransferase converts LPA into phosphatidic acid (PA or 1,2-diacyl-sn-glycerol 3-phosphate) by esterifying an acyl-group to the sn-2 position of the glycerol backbone. PA is then transferred to the inner mitochondrial membrane to continue cardiolipin synthesis. Fourth, magnesium-dependent phosphatidate cytidylyltransferase catalyzes the conversion of PA into CDP-diacylglycerol. Fifth, CDP-diacylglycerol--glycerol-3-phosphate 3-phosphatidyltransferase synthesizes phosphatidylglycerophosphate (PGP). Sixth, phosphatidylglycerophosphatase and protein-tyrosine phosphatase dephosphorylates PGP to form phosphatidylglycerol (PG). Last, cardiolipin synthase catalyzes the synthesis of cardiolipin by transferring a phosphatidyl group from a second CDP-diacylglycerol to PG. It requires a divalent metal cation cofactor.

Proteins:
Glycerol-3-phosphate dehydrogenase [NAD(+)], cytoplasmic (Gpd1, P13707); Glycerol-3-phosphate dehydrogenase [NAD(+)], cytoplasmic (Gpd1, Q5DTS5); 1-Acyl-sn-glycerol-3-phosphate acyltransferase epsilon (Agpat5, Q9D1E8); 1-acyl-sn-glycerol-3-phosphate acyltransferase epsilon (Agpat5, Q8CGN6); Phosphatidate cytidylyltransferase 2 (Cds2, Q99L43); Phosphatidate cytidylyltransferase 2 (Cds2, Q6NSU1); CDP-diacylglycerol--glycerol-3-phosphate 3-phosphatidyltransferase, mitochondrial (Pgs1, Q8BHF7); CDP-diacylglycerol--glycerol-3-phosphate 3-phosphatidyltransferase, mitochondrial (Pgs1, Q8R4R7); Phosphatidylglycerophosphatase and protein-tyrosine phosphatase 1 (Ptpmt1, Q66GT5); Phosphatidylglycerophosphatase and protein-tyrosine phosphatase 1 (Ptpmt1, Q9D622); Glycerol-3-phosphate acyltransferase; Cardiolipin synthase

Genes in the diagram:
Gpam, Crls1

Metabolites:
CDP-DG(22:0/22:0); Coenzyme A; Cytidine monophosphate; Cytidine triphosphate; Dihydroxyacetone phosphate; Glycerol 3-phosphate; Hydrogen Ion; Isopentadecanoyl-CoA; LysoPA(i-15:0/0:0); NAD; NADH; Nonadecanoyl-CoA; PG(16:0/16:0); Phosphate; Pyrophosphate; Water

Reactions among these elements:
1. Dihydroxyacetone phosphate + NADH => Glycerol 3-phosphate + NAD; enzyme: Glycerol-3-phosphate dehydrogenase [NAD(+)], cytoplasmic (Gpd1)
2. Isopentadecanoyl-CoA + Glycerol 3-phosphate => Coenzyme A + LysoPA(i-15:0/0:0); enzyme: Glycerol-3-phosphate acyltransferase